Shigella boydii Sb227_GCF_000012025.1.seed (wupeng1998/PEAR): Streptomycin biosynthesis
Organism: Shigella boydii Sb227
6 reactions and 8 genes.
The model file names no subsystems; reactions are grouped by the subsystem or pathway that their identifiers have in BiGG, VMH, KEGG or MetaCyc, so a group may be only a fragment of its pathway.

- Glucose-1-phosphate + TTP -> PPi + dTDPglucose in the cytosol. dTTP:alpha-D-glucose-1-phosphate thymidylyltransferase (EC 2.7.7.24), encoded by WP_000676068.1 or WP_000857542.1.
- dTDPglucose -> H2O + dTDP-4-oxo-6-deoxy-D-glucose in the cytosol. dTDPglucose 4,6-hydro-lyase (EC 4.2.1.46), encoded by WP_001226584.1 or WP_000699437.1.
- dTDP-4-oxo-6-deoxy-D-glucose <-> dTDP-4-oxo-L-rhamnose in the cytosol. dTDP-4-dehydro-6-deoxy-D-glucose 3,5-epimerase (EC 5.1.3.13), encoded by WP_001100813.1.
- NADP + dTDP-rhamnose <-> NADPH + H+ + dTDP-4-oxo-L-rhamnose in the cytosol. dTDP-6-deoxy-L-mannose:NADP+ 4-oxidoreductase (EC 1.1.1.133), encoded by WP_001023647.1.
- H2O + Inositol 3-phosphate -> Phosphate + L-Inositol in the cytosol. 1D-myo-Inositol 3-phosphate phosphohydrolase (EC 3.1.3.25), encoded by WP_000553451.1.
- ATP + D-Glucose -> ADP + H+ + D-glucose-6-phosphate in the cytosol. ATP:D-glucose 6-phosphotransferase (EC 2.7.1.1, 2.7.1.2), encoded by WP_000598932.1.